One subsystem of AGORA2 Salmonella enterica subsp enterica serovar Newport str CVM 19593, a genome-scale metabolic model of Salmonella enterica subsp enterica serovar Newport str CVM 19593, version 2.01: 38 reactions and 62 genes.

1. 6-phospho-beta-glucosidase, EC 3.2.1.86
   H2O + Salicin 6-phosphate -> 2-(Hydroxymethyl)phenol + D-Glucose 6-phosphate  (cytosol)
   Genes: WP_001270471.1 or SEEN593_RS42325 or WP_000078785.1 or WP_001230141.1
   MetaNetX MNXR68225

2. alpha-D-Glucose 6-phosphate ketol-isomerase, EC 5.3.1.9
   D-Glucose 6-phosphate <-> beta-D-glucose 6-phosphate  (cytosol)
   Genes: WP_000790036.1 or SEEN593_RS34200
   MetaNetX MNXR69084

3. beta-D-Glucose 6-phosphate ketol-isomerase, EC 5.3.1.9
   beta-D-glucose 6-phosphate <-> D-Fructose 6-phosphate  (cytosol)
   Genes: SEEN593_RS34200 or WP_000790036.1
   MetaNetX MNXR82946

4. Phosphofructokinase, EC 2.7.1.11
   ATP + D-Fructose 6-phosphate -> ADP + D-Fructose 1,6-bisphosphate + H+  (cytosol)
   Genes: 858311.3.2614_22.peg or 858311.3.3237_23.peg
   MetaNetX MNXR102507

5. Fructose-Bisphosphate Aldolase, EC 4.1.2.13
   D-Fructose 1,6-bisphosphate <-> Dihydroxyacetone phosphate + Glyceraldehyde 3-phosphate  (cytosol)
   Genes: 858311.3.3590_4.peg or 858311.3.3982_5.peg or 858311.3.414_5.peg
   Rhea 14732; KEGG R01068; MetaNetX MNXR99459

6. Triose-Phosphate Isomerase, EC 5.3.1.1
   Dihydroxyacetone phosphate <-> Glyceraldehyde 3-phosphate  (cytosol)
   Genes: 858311.3.2633_45.peg
   KEGG R01015; MetaNetX MNXR104918

7. Glyceraldehyde-3-Phosphate Dehydrogenase, EC 1.2.1.12, 1.2.1.59
   Glyceraldehyde 3-phosphate + NAD+ + phosphate <-> 3-Phospho-D-glyceroyl phosphate + H+ + NADH  (cytosol)
   Rhea 10303; KEGG R01061; MetaNetX MNXR100040

8. Acylphosphatase, EC 3.6.1.7
   3-Phospho-D-glyceroyl phosphate + H2O -> 3-Phospho-D-glycerate + H+ + phosphate  (cytosol)
   Genes: SEEN593_RS24460
   KEGG R01515; MetaNetX MNXR95410

9. Phosphoglycerate Kinase, EC 2.7.2.3
   3-Phospho-D-glycerate + ATP <-> 3-Phospho-D-glyceroyl phosphate + ADP  (cytosol)
   Genes: 858311.3.3981_30.peg
   Rhea 14804; KEGG R01512; MetaNetX MNXR102538

10. Diphosphoglyceromutase, EC 5.4.2.4
   3-Phospho-D-glyceroyl phosphate <-> 2,3-bisphosphonato-D-glycerate(5-) + H+  (cytosol)
   Genes: SEEN593_RS30455 or SEEN593_RS30340 or WP_000790545.1
   MetaNetX MNXR97765

11. D-Glyceraldehyde-3-phosphate:NADP+ oxidoreductase(phosphorylating), EC 1.2.1.13, 1.2.1.59
   Glyceraldehyde 3-phosphate + NADP+ + phosphate <-> 3-Phospho-D-glyceroyl phosphate + H+ + NADPH  (cytosol)
   Genes: 858311.3.624_12.peg
   MetaNetX MNXR50925

12. Phosphoglycerate Mutase, EC 5.4.2.1, 5.4.2.11, 5.4.2.12
   D-Glycerate 2-phosphate <-> 3-Phospho-D-glycerate  (cytosol)
   Genes: 858311.3.4354_33.peg or 858311.3.560_33.peg
   Rhea 15904; KEGG R01518; MetaNetX MNXR102547

13. Fructose-Bisphosphatase, EC 3.1.3.11
   D-Fructose 1,6-bisphosphate + H2O -> D-Fructose 6-phosphate + phosphate  (cytosol)
   Genes: 858311.3.2637_10.peg or 858311.3.3972_10.peg or 858311.3.722_8.peg
   MetaNetX MNXR99465

14. Glucose-6-Phosphate Isomerase, EC 5.3.1.9
   D-Glucose 6-phosphate <-> D-Fructose 6-phosphate  (cytosol)
   Genes: 858311.3.2288_27.peg
   MetaNetX MNXR102535

15. Phosphoglucomutase, EC 5.4.2.2, 5.4.2.5, 5.4.2.8
   D-Glucose 1-phosphate <-> D-Glucose 6-phosphate  (cytosol)
   Genes: SEEN593_RS32295
   KEGG R08639; MetaNetX MNXR102548

16. Salicin 6 phosphate glucohydrolase, EC 3.2.1.86
   H2O + Salicin 6-phosphate -> 2-(Hydroxymethyl)phenol + beta-D-glucose 6-phosphate  (cytosol)
   Genes: (WP_001270471.1 or WP_000078785.1 or WP_001230141.1 or SEEN593_RS42325) or (WP_000078785.1 or WP_001230141.1 or SEEN593_RS42325 or WP_001270471.1)
   MetaNetX MNXR54928

17. Arbutin 6-phosphate glucohydrolase, EC 3.2.1.86
   Arbutin 6-phosphate + H2O -> D-Glucose 6-phosphate + Hydroquinone  (cytosol)
   Genes: WP_001270471.1 or WP_000078785.1 or WP_001230141.1 or SEEN593_RS42325
   MetaNetX MNXR80352

18. Arbutin 6-phosphate glucohydrolase, EC 3.2.1.86
   Arbutin 6-phosphate + H2O -> beta-D-glucose 6-phosphate + Hydroquinone  (cytosol)
   Genes: (WP_001270471.1 or SEEN593_RS42325 or WP_001230141.1 or WP_000078785.1) or (WP_001270471.1 or WP_001230141.1 or WP_000078785.1 or SEEN593_RS42325)
   MetaNetX MNXR79708

19. alcohol dehydrogenase (ethanol), EC 1.1.1.1, 1.1.1.71
   Ethanol + NAD+ <-> Acetaldehyde + H+ + NADH  (cytosol)
   Genes: (SEEN593_RS29600 or SEEN593_RS32715 or SEEN593_RS26625 or WP_000864924.1 or WP_000152553.1) or (SEEN593_RS26625 or SEEN593_RS32715 or SEEN593_RS29600 or WP_000864924.1 or WP_000152553.1)
   Rhea 25293; KEGG R00754; MetaNetX MNXR95725

20. Aldehyde Dehydrogenase (Acetaldehyde, NAD), EC 1.2.1.3, 1.2.1.5
   Acetaldehyde + H2O + NAD+ -> Acetate + 2 H+ + NADH  (cytosol)
   Genes: WP_000183994.1 or WP_000153505.1 or SEEN593_RS41905 or WP_001097680.1
   Rhea 25297; KEGG R00710; MetaNetX MNXR95749

21. Acetyl Coenzyme A Synthetase, EC 6.2.1.1
   Acetate + ATP + CoA -> Acetyl-CoA + AMP + Diphosphate  (cytosol)
   Genes: SEEN593_RS34455 or WP_000083877.1
   Rhea 23179; KEGG R00235; MetaNetX MNXR95413

22. pyruvate dehydrogenase (dihydrolipoamide) reversible, EC 2.3.1.12
   S-Acetyldihydrolipoamide + CoA <-> Acetyl-CoA + dihydrolipoamide  (cytosol)
   Genes: SEEN593_RS37170
   MetaNetX MNXR55828

23. pyruvate dehydrogenase (dihydrolipoamide dehydrogenase), EC 1.8.1.4
   dihydrolipoamide + NAD+ -> H+ + lipoamide + NADH  (cytosol)
   Genes: SEEN593_RS31810 or WP_000972963.1
   MetaNetX MNXR55548

24. Thiamin diphosphate carboxylase
   Acetaldehyde + Thiamine diphosphate <-> Hydroxy ethyl Thiamin diphosphate  (cytosol)
   Genes: SEEN593_RS45025 or SEEN593_RS45025
   MetaNetX MNXR73687

25. aldehyde dehydrogenase D glyceraldehyde NAD
   D-Glyceraldehyde + H2O + NAD+ -> D-glycerate + 2 H+ + NADH  (cytosol)
   Genes: SEEN593_RS41905 or WP_001097680.1 or WP_000183994.1 or WP_000153505.1

26. 6-phospho-beta-glucosidase, EC 3.2.1.86
   6-Phospho-beta-D-glucosyl-(1,4)-D-glucose + H2O -> D-Glucose 6-phosphate + D-glucose  (cytosol)
   Genes: (WP_001270471.1 or WP_000078785.1 or WP_001230141.1 or SEEN593_RS42325) or (WP_001270471.1 or SEEN593_RS42325 or WP_000078785.1 or WP_001230141.1)
   MetaNetX MNXR93692

27. aldose 1-epimerase (glucose), reversible, EC 5.1.3.3
   beta D-glucose <-> D-glucose  (cytosol)
   Genes: (WP_000555579.1 or SEEN593_RS44055) or SEEN593_RS44070
   MetaNetX MNXR93728

28. Hexokinase (D-Glucose:ATP), EC 2.7.1.1, 2.7.1.2
   ATP + D-glucose -> ADP + D-Glucose 6-phosphate + H+  (cytosol)
   Genes: SEEN593_RS45015 or WP_000170380.1
   Rhea 17828; KEGG R00299; MetaNetX MNXR100612

29. Enolase, EC 4.2.1.11
   D-Glycerate 2-phosphate <-> H2O + Phosphoenolpyruvate  (cytosol)
   Genes: 858311.3.2906_3.peg
   Rhea 10167; KEGG R00658; MetaNetX MNXR97932

30. Pyruvate Kinase, EC 2.7.1.40
   ADP + H+ + Phosphoenolpyruvate -> ATP + Pyruvate  (cytosol)
   Genes: 858311.3.21_36.peg or 858311.3.3188_36.peg
   Rhea 18160; KEGG R00200; MetaNetX MNXR103371

31. L-Lactate Dehydrogenase, EC 1.1.1.27
   L-lactate + NAD+ <-> H+ + NADH + Pyruvate  (cytosol)
   Genes: SEEN593_RS39655 or SEEN593_RS39655
   Rhea 23447; KEGG R00703; MetaNetX MNXR101040

32. phosphoenolpyruvate synthase, EC 2.7.9.2
   ATP + H2O + Pyruvate -> AMP + 2 H+ + Phosphoenolpyruvate + phosphate  (cytosol)
   Genes: SEEN593_RS38630 or WP_000069333.1
   MetaNetX MNXR4414

33. fructose-1-phosphate kinase, EC 2.7.1.56
   ATP + D-Fructose 1-phosphate -> ADP + D-Fructose 1,6-bisphosphate + H+  (cytosol)
   Genes: (unknown gene and (SEEN593_RS33825 or WP_000091249.1)) or (WP_001049367.1 or SEEN593_RS44060)
   MetaNetX MNXR2301

34. Glucose-1-phosphatase, irreversible
   D-Glucose 1-phosphate + H2O -> D-glucose + phosphate  (cytosol)
   Genes: SEEN593_RS24610 or WP_000965695.1

35. glucose-1-phosphate adenylyltransferase, EC 2.7.7.27
   ATP + D-Glucose 1-phosphate + H+ -> ADP alpha-D-glucoside(2-) + Diphosphate  (cytosol)
   Genes: unknown gene and (WP_000253995.1 or SEEN593_RS27265)
   MetaNetX MNXR33815

36. ATPD-glucose 6-phosphotransferase, EC 2.7.1.1
   ATP + beta D-glucose -> ADP + beta-D-glucose 6-phosphate + H+  (cytosol)
   Genes: WP_000170380.1 or SEEN593_RS45015
   MetaNetX MNXR5673

37. 3-Phospho-D-erythronate hydro-lyase
   3-Phospho-D-erythronate <-> H2O + Phosphoenol-4-deoxy-3-tetrulosonate  (cytosol)
   Genes: SEEN593_RS44530 or WP_001255552.1

38. Phosphofructokinase, EC 2.7.1.11
   ATP + D-Tagatose 6-phosphate -> ADP + H+ + D-Tagatose 1,6-biphosphate  (cytosol)
   Genes: (unknown gene and (SEEN593_RS33825 or WP_000091249.1)) or SEEN593_RS35725 or (WP_001049367.1 or SEEN593_RS44060)
   MetaNetX MNXR4173

Genes: WP_001270471.1, SEEN593_RS42325, WP_000078785.1, WP_001230141.1, SEEN593_RS34455, WP_000083877.1, SEEN593_RS24460, SEEN593_RS29600, SEEN593_RS32715, SEEN593_RS26625, WP_000864924.1, WP_000152553.1, WP_000183994.1, WP_000153505.1, SEEN593_RS41905, WP_001097680.1, SEEN593_RS30455, SEEN593_RS30340, WP_000790545.1, 858311.3.2906_3.peg, 858311.3.3590_4.peg, 858311.3.3982_5.peg, 858311.3.414_5.peg, 858311.3.2637_10.peg, 858311.3.3972_10.peg, 858311.3.722_8.peg, SEEN593_RS33825, WP_000091249.1, WP_001049367.1, SEEN593_RS44060, SEEN593_RS24610, WP_000965695.1, WP_000790036.1, SEEN593_RS34200, WP_000555579.1, SEEN593_RS44055, SEEN593_RS44070, 858311.3.624_12.peg, WP_000253995.1, SEEN593_RS27265, SEEN593_RS45015, WP_000170380.1, SEEN593_RS39655, SEEN593_RS37170, SEEN593_RS31810, WP_000972963.1, SEEN593_RS44530, WP_001255552.1, 858311.3.2614_22.peg, 858311.3.3237_23.peg, SEEN593_RS35725, 858311.3.2288_27.peg, 858311.3.3981_30.peg, 858311.3.4354_33.peg, 858311.3.560_33.peg, SEEN593_RS32295, SEEN593_RS38630, WP_000069333.1, 858311.3.21_36.peg, 858311.3.3188_36.peg, SEEN593_RS45025, 858311.3.2633_45.peg

Subsystem: Glycolysis/gluconeogenesis